blankName (saracardoso/Metabolic_Models): Butanoate metabolism
Organism: Homo sapiens
7 reactions and 18 genes.

1. MAR01436, EC 6.2.1.16
   acetoacetate + ATP + CoA -> acetoacetyl-CoA + AMP + PPi  (cytosol)
   Genes: AACS
   Evidence: PMID 4073493
   Rhea 16118, 16117; KEGG R01357; MetaNetX MNXR95136

2. MAR01434, EC 2.3.1.9
   acetoacetyl-CoA + CoA <-> 2 acetyl-CoA  (cytosol)
   Genes: ACAT2
   Evidence: PMID 10064897, 10806397, 1121274, 11330060, 15733928, 1679347, 16927236, 17236799, 1735445, 1979337, 3194209, 6131897, 6378901, 7911016, 8241273
   Rhea 21039, 21036; KEGG R00238; MetaNetX MNXR95194

3. MAR03163, EC 1.3.99.3
   butyryl-CoA + FAD -> crotonyl-CoA + FADH2  (mitochondria)
   Genes: ACAD10 or ACADM or ACADS or ACAD8 or ACAD9 or ACADSB or ACAD11
   Evidence: PMID 13295225, 3597357
   KEGG R01175; MetaNetX MNXR95302 Closed in the default model.

4. MAR07709, EC 4.2.1.55
   (R)-3-hydroxybutanoyl-CoA <-> crotonyl-CoA + H2O  (mitochondria)
   Genes: ECHDC2
   KEGG R03027; MetaNetX MNXR107898, MNXR94890

5. MAR04461, EC 1.1.1.30
   (R)-3-hydroxybutanoate + NAD+ <-> acetoacetate + H+ + NADH  (mitochondria)
   Genes: BDH1 or BDH2
   Evidence: PMID 1639787, 3355176, 3705199, 475768, 719045, 7686368, 8608144, 8679568
   Rhea 20524, 20521; KEGG R01361; MetaNetX MNXR96232

6. MAR04604, EC 2.3.3.10
   acetoacetyl-CoA + acetyl-CoA + H2O -> CoA + H+ + HMG-CoA  (peroxisome)
   Genes: HMGCS1
   Evidence: PMID 11087424, 11108725, 1358203, 7893153
   KEGG R01978; MetaNetX MNXR100660, MNXR107257 Closed in the default model.

7. MAR05351, EC 1.1.1.27
   2-hydroxybutyrate + NAD+ <-> 2-oxobutyrate + H+ + NADH  (cytosol)
   Genes: LDHB or UEVLD or LDHC or LDHAL6A or LDHAL6B
   KEGG R01000; MetaNetX MNXR94796

Genes: ACAT2, AACS, ACAD10, ACADM, ACADS, ACAD8, ACAD9, ACADSB, ACAD11, BDH1, BDH2, HMGCS1, LDHB, UEVLD, LDHC, LDHAL6A, LDHAL6B, ECHDC2